One subsystem of Lactobacillus plantarum strain 8 PA 3 (Tjmoutinho/Lactobacillus), a genome-scale metabolic model of Lactiplantibacillus plantarum: 22 reactions and 43 genes.
The model file names no subsystems; reactions are grouped by the subsystem or pathway that their identifiers have in BiGG, VMH, KEGG or MetaCyc, so a group may be only a fragment of its pathway.

1. ATP:oxaloacetate carboxy-lyase (transphosphorylating;phosphoenolpyruvate-forming), EC 4.1.1.49
   ATP + Oxaloacetate => ADP + CO2 + Phosphoenolpyruvate  (cytosol)
   Genes: 1590_._545_._peg_._2471

2. ITP:oxaloacetate carboxy-lyase (adding ITP; phosphoenolpyruvate-forming), EC 4.1.1.32
   Oxaloacetate + ITP <=> CO2 + Phosphoenolpyruvate + IDP  (cytosol)
   Genes: 1590_._545_._peg_._2674

3. ATP:pyruvate 2-O-phosphotransferase, EC 2.7.1.40
   ATP + Pyruvate <=> ADP + Phosphoenolpyruvate + H+  (cytosol)
   Genes: 1590_._545_._peg_._2113

4. 2-phospho-D-glycerate hydro-lyase (phosphoenolpyruvate-forming), EC 4.2.1.11
   2-Phospho-D-glycerate <=> H2O + Phosphoenolpyruvate  (cytosol)
   Genes: 1590_._545_._peg_._1222 or 1590_._545_._peg_._2092 or 1590_._545_._peg_._364

5. Salicin 6-phosphate glucohydrolase, EC 3.2.1.86
   H2O + Salicin-6P => beta-D-Glucose 6-phosphate + Saligenin  (cytosol)
   Genes: (1590_._545_._peg_._1779 or 1590_._545_._peg_._2189 or 1590_._545_._peg_._2296 or 1590_._545_._peg_._2555 or 1590_._545_._peg_._2567 or 1590_._545_._peg_._2568 or 1590_._545_._peg_._3178 or 1590_._545_._peg_._3306 or 1590_._545_._peg_._3307) or (1590_._545_._peg_._1779 or 1590_._545_._peg_._2189 or 1590_._545_._peg_._2296 or 1590_._545_._peg_._2555 or 1590_._545_._peg_._2567 or 1590_._545_._peg_._2568 or 1590_._545_._peg_._3178 or 1590_._545_._peg_._3306 or 1590_._545_._peg_._3307)

6. beta-D-Glucose 6-phosphate ketol-isomerase, EC 5.3.1.9
   beta-D-Glucose 6-phosphate <=> D-fructose-6-phosphate  (cytosol)
   Genes: 1590_._545_._peg_._37

7. ATP:beta-D-glucose 6-phosphotransferase, EC 2.7.1.1, 2.7.1.2
   ATP + beta-D-Glucose <=> ADP + H+ + beta-D-Glucose 6-phosphate  (cytosol)
   Genes: 1590_._545_._peg_._2636

8. alpha-D-Glucose 6-phosphate ketol-isomerase, EC 5.1.3.15, 5.3.1.9
   D-glucose-6-phosphate <=> beta-D-Glucose 6-phosphate  (cytosol)
   Genes: 1590_._545_._peg_._37

9. D-Glyceraldehyde-3-phosphate:NAD+ oxidoreductase(phosphorylating), EC 1.2.1.12, 1.2.1.59
   NAD + Phosphate + Glyceraldehyde3-phosphate <=> NADH + H+ + 1,3-Bisphospho-D-glycerate  (cytosol)
   Genes: 1590_._545_._peg_._1225

10. ATP:3-phospho-D-glycerate 1-phosphotransferase, EC 2.7.2.3
   ATP + 3-Phosphoglycerate <=> ADP + 1,3-Bisphospho-D-glycerate  (cytosol)
   Genes: 1590_._545_._peg_._1224

11. GTP:oxaloacetate carboxy-lyase (adding GTP;phosphoenolpyruvate-forming), EC 4.1.1.32
   Oxaloacetate + GTP => CO2 + GDP + Phosphoenolpyruvate  (cytosol)
   Genes: 1590_._545_._peg_._2674

12. (S)-Lactate:NAD+ oxidoreductase, EC 1.1.1.27
   NAD + L-Lactate <=> NADH + Pyruvate + H+  (cytosol)
   Genes: (1590_._545_._peg_._1707 or 1590_._545_._peg_._174 or 1590_._545_._peg_._1857 or 1590_._545_._peg_._450 or 1590_._545_._peg_._948) or (1590_._545_._peg_._1707 or 1590_._545_._peg_._174 or 1590_._545_._peg_._1857 or 1590_._545_._peg_._450 or 1590_._545_._peg_._948)

13. pyruvate:thiamin diphosphate acetaldehydetransferase (decarboxylating), EC 1.2.4.1, 2.2.1.6, 4.1.1.1
   Pyruvate + TPP + H+ => CO2 + 2-Hydroxyethyl-ThPP  (cytosol)
   Genes: 1590_._545_._peg_._1027 or (1590_._545_._peg_._1885 and 1590_._545_._peg_._1886)

14. 2-(alpha-Hydroxyethyl)thiamine diphosphate:lipoamide, EC 1.2.4.1
   Lipoamide + 2-Hydroxyethyl-ThPP <=> TPP + S-Acetyldihydrolipoamide  (cytosol)
   Genes: 1590_._545_._peg_._1885 and 1590_._545_._peg_._1886

15. acetyl-CoA:enzyme N6-(dihydrolipoyl)lysine S-acetyltransferase, EC 2.3.1.12
   Acetyl-CoA + Dihydrolipoamide <=> CoA + S-Acetyldihydrolipoamide  (cytosol)
   Genes: 1590_._545_._peg_._1887

16. D-glyceraldehyde-3-phosphate aldose-ketose-isomerase, EC 5.3.1.1
   Glyceraldehyde3-phosphate <=> Glycerone-phosphate  (cytosol)
   Genes: 1590_._545_._peg_._1223

17. Arbutin 6-phosphate glucohydrolase, EC 3.2.1.86
   H2O + Arbutin-6P => Quinol + beta-D-Glucose 6-phosphate  (cytosol)
   Genes: (1590_._545_._peg_._1779 or 1590_._545_._peg_._2189 or 1590_._545_._peg_._2296 or 1590_._545_._peg_._2555 or 1590_._545_._peg_._2567 or 1590_._545_._peg_._2568 or 1590_._545_._peg_._3178 or 1590_._545_._peg_._3306 or 1590_._545_._peg_._3307) or (1590_._545_._peg_._1779 or 1590_._545_._peg_._2189 or 1590_._545_._peg_._2296 or 1590_._545_._peg_._2555 or 1590_._545_._peg_._2567 or 1590_._545_._peg_._2568 or 1590_._545_._peg_._3178 or 1590_._545_._peg_._3306 or 1590_._545_._peg_._3307)

18. 2-Phospho-D-glycerate 2,3-phosphomutase, EC 5.4.2.1, 5.4.2.11, 5.4.2.12
   2-Phospho-D-glycerate <=> 3-Phosphoglycerate  (cytosol)
   Genes: 1590_._545_._peg_._536 or 1590_._545_._peg_._891

19. Ethanol:NAD+ oxidoreductase, EC 1.1.1.1, 1.1.1.71
   NAD + Ethanol <=> NADH + H+ + Acetaldehyde  (cytosol)
   Genes: (1590_._545_._peg_._1683 or 1590_._545_._peg_._2259 or 1590_._545_._peg_._2719 or 1590_._545_._peg_._2720 or 1590_._545_._peg_._2979 or 1590_._545_._peg_._803) or (1590_._545_._peg_._1683 or 1590_._545_._peg_._2259 or 1590_._545_._peg_._2719 or 1590_._545_._peg_._2720 or 1590_._545_._peg_._2979 or 1590_._545_._peg_._803)

20. Acetaldehyde:NAD+ oxidoreductase, EC 1.2.1.3, 1.2.1.5
   H2O + NAD + Acetaldehyde => NADH + Acetate + 2 H+  (cytosol)
   Genes: 1590_._545_._peg_._2895

21. alpha-D-Glucose 1-phosphate 1,6-phosphomutase, EC 5.4.2.2, 5.4.2.5
   Glucose-1-phosphate <=> D-glucose-6-phosphate  (cytosol)
   Genes: 1590_._545_._peg_._1246 or (1590_._545_._peg_._2881 or 1590_._545_._peg_._2929)

22. D-glucose 1-epimerase, EC 5.1.3.3
   D-Glucose <=> beta-D-Glucose  (cytosol)
   Genes: 1590_._545_._peg_._1190 or 1590_._545_._peg_._2532

Genes: 1590_._545_._peg_._2471, 1590_._545_._peg_._1885, 1590_._545_._peg_._1886, 1590_._545_._peg_._2674, 1590_._545_._peg_._2113, 1590_._545_._peg_._1779, 1590_._545_._peg_._2189, 1590_._545_._peg_._2296, 1590_._545_._peg_._2555, 1590_._545_._peg_._2567, 1590_._545_._peg_._2568, 1590_._545_._peg_._3178, 1590_._545_._peg_._3306, 1590_._545_._peg_._3307, 1590_._545_._peg_._1225, 1590_._545_._peg_._2895, 1590_._545_._peg_._37, 1590_._545_._peg_._1707, 1590_._545_._peg_._174, 1590_._545_._peg_._1857, 1590_._545_._peg_._450, 1590_._545_._peg_._948, 1590_._545_._peg_._1223, 1590_._545_._peg_._1887, 1590_._545_._peg_._2636, 1590_._545_._peg_._1224, 1590_._545_._peg_._536, 1590_._545_._peg_._891, 1590_._545_._peg_._1683, 1590_._545_._peg_._2259, 1590_._545_._peg_._2719, 1590_._545_._peg_._2720, 1590_._545_._peg_._2979, 1590_._545_._peg_._803, 1590_._545_._peg_._1027, 1590_._545_._peg_._1222, 1590_._545_._peg_._2092, 1590_._545_._peg_._364, 1590_._545_._peg_._1246, 1590_._545_._peg_._2881, 1590_._545_._peg_._2929, 1590_._545_._peg_._1190, 1590_._545_._peg_._2532

Subsystem: Glycolysis / Gluconeogenesis